One subsystem of Parabacteroides merdae ATCC 43184 (cgj-tang/MAMBO_MCMC_run), a genome-scale metabolic model of Parabacteroides merdae ATCC 43184: 21 reactions and 106 genes.
The model file names no subsystems; reactions are grouped by the subsystem or pathway that their identifiers have in BiGG, VMH, KEGG or MetaCyc, so a group may be only a fragment of its pathway.

reaction | equation | compartment | EC | gene rule | PMID
DM atp(c) | ATP + H2O => ADP + H+ + phosphate | cytosol | - | - | -
DNA replication | => DNA replication | cytosol | - | (0000000.0.peg.1090 [g664] and 0000000.0.peg.1138 [g665] and 0000000.0.peg.1171 [g666] and 0000000.0.peg.1389 [g667] and 0000000.0.peg.1411 [g668] and 0000000.0.peg.1530 [g669] and 0000000.0.peg.1693 [g670] and 0000000.0.peg.1711 [g671] and 0000000.0.peg.1769 [g672] and 0000000.0.peg.1876 [g673] and 0000000.0.peg.1898 [g674] and 0000000.0.peg.1958 [g675] and 0000000.0.peg.2009 [g676] and 0000000.0.peg.2031 [g677] and 0000000.0.peg.2134 [g678] and 0000000.0.peg.2450 [g679] and 0000000.0.peg.2466 [g680] and 0000000.0.peg.2700 [g681] and 0000000.0.peg.2964 [g682] and 0000000.0.peg.3193 [g683] and 0000000.0.peg.3576 [g684] and 0000000.0.peg.66 [g685] and 0000000.0.peg.925 [g686] and 0000000.0.peg.948 [g687]) or (0000000.0.peg.1090 [g664] and 0000000.0.peg.1389 [g667] and 0000000.0.peg.1530 [g669] and 0000000.0.peg.1693 [g670] and 0000000.0.peg.1711 [g671] and 0000000.0.peg.1769 [g672] and 0000000.0.peg.1876 [g673] and 0000000.0.peg.1898 [g674] and 0000000.0.peg.1958 [g675] and 0000000.0.peg.2009 [g676] and 0000000.0.peg.2134 [g678] and 0000000.0.peg.2450 [g679] and 0000000.0.peg.2466 [g680] and 0000000.0.peg.2700 [g681] and 0000000.0.peg.3576 [g684] and 0000000.0.peg.925 [g686]) or (0000000.0.peg.1090 [g664] and 0000000.0.peg.1389 [g667] and 0000000.0.peg.1530 [g669] and 0000000.0.peg.1693 [g670] and 0000000.0.peg.1711 [g671] and 0000000.0.peg.1769 [g672] and 0000000.0.peg.1876 [g673] and 0000000.0.peg.1898 [g674] and 0000000.0.peg.1958 [g675] and 0000000.0.peg.2009 [g676] and 0000000.0.peg.2134 [g678] and 0000000.0.peg.2466 [g680] and 0000000.0.peg.2700 [g681] and 0000000.0.peg.2964 [g682] and 0000000.0.peg.3576 [g684] and 0000000.0.peg.925 [g686]) or (0000000.0.peg.1090 [g664] and 0000000.0.peg.1389 [g667] and 0000000.0.peg.1530 [g669] and 0000000.0.peg.1693 [g670] and 0000000.0.peg.1711 [g671] and 0000000.0.peg.1769 [g672] and 0000000.0.peg.1876 [g673] and 0000000.0.peg.1898 [g674] and 0000000.0.peg.1958 [g675] and 0000000.0.peg.2009 [g676] and 0000000.0.peg.2134 [g678] and 0000000.0.peg.2466 [g680] and 0000000.0.peg.2700 [g681] and 0000000.0.peg.3576 [g684] and 0000000.0.peg.66 [g685] and 0000000.0.peg.925 [g686]) | -
Protein biosynthesis | => Protein biosynthesis | cytosol | - | 0000000.0.peg.1369 [g688] and 0000000.0.peg.1386 [g320] and 0000000.0.peg.1533 [g689] and 0000000.0.peg.1534 [g690] and 0000000.0.peg.1535 [g691] and 0000000.0.peg.1547 [g692] and 0000000.0.peg.1548 [g693] and 0000000.0.peg.1549 [g694] and 0000000.0.peg.1556 [g695] and 0000000.0.peg.1611 [g696] and 0000000.0.peg.1692 [g697] and 0000000.0.peg.1710 [g698] and 0000000.0.peg.1765 [g699] and 0000000.0.peg.1766 [g700] and 0000000.0.peg.1767 [g701] and 0000000.0.peg.1818 [g702] and 0000000.0.peg.1960 [g703] and 0000000.0.peg.1961 [g704] and 0000000.0.peg.2320 [g705] and 0000000.0.peg.233 [g706] and 0000000.0.peg.2384 [g707] and 0000000.0.peg.2510 [g708] and 0000000.0.peg.2636 [g709] and 0000000.0.peg.2676 [g710] and 0000000.0.peg.2786 [g711] and 0000000.0.peg.2879 [g712] and 0000000.0.peg.2923 [g713] and 0000000.0.peg.2943 [g714] and 0000000.0.peg.3 [g715] and 0000000.0.peg.3062 [g716] and 0000000.0.peg.3236 [g717] and 0000000.0.peg.3259 [g718] and 0000000.0.peg.3262 [g719] and 0000000.0.peg.3263 [g720] and 0000000.0.peg.3461 [g721] and 0000000.0.peg.446 [g722] and 0000000.0.peg.592 [g723] and 0000000.0.peg.642 [g724] and 0000000.0.peg.643 [g725] and 0000000.0.peg.645 [g726] and 0000000.0.peg.646 [g727] and 0000000.0.peg.647 [g728] and 0000000.0.peg.648 [g729] and 0000000.0.peg.649 [g730] and 0000000.0.peg.650 [g731] and 0000000.0.peg.651 [g732] and 0000000.0.peg.652 [g733] and 0000000.0.peg.653 [g734] and 0000000.0.peg.654 [g735] and 0000000.0.peg.655 [g736] and 0000000.0.peg.656 [g737] and 0000000.0.peg.657 [g738] and 0000000.0.peg.658 [g739] and 0000000.0.peg.659 [g740] and 0000000.0.peg.660 [g741] and 0000000.0.peg.661 [g742] and 0000000.0.peg.662 [g743] and 0000000.0.peg.663 [g744] and 0000000.0.peg.664 [g745] and 0000000.0.peg.665 [g746] and 0000000.0.peg.669 [g747] and 0000000.0.peg.670 [g748] and 0000000.0.peg.671 [g749] and 0000000.0.peg.672 [g750] and 0000000.0.peg.674 [g751] and 0000000.0.peg.725 [g752] and 0000000.0.peg.857 [g753] and 0000000.0.peg.860 [g754] and 0000000.0.peg.863 [g755] and 0000000.0.peg.864 [g756] and 0000000.0.peg.866 [g757] and 0000000.0.peg.957 [g758] | -
RNA transcription | => RNA transcription | cytosol | - | 0000000.0.peg.1545 [g765] and 0000000.0.peg.1546 [g766] and 0000000.0.peg.1739 [g767] and 0000000.0.peg.2145 [g768] and 0000000.0.peg.2673 [g769] and 0000000.0.peg.2738 [g770] and 0000000.0.peg.2922 [g771] and 0000000.0.peg.3503 [g772] and 0000000.0.peg.673 [g773] and 0000000.0.peg.719 [g774] | -
Boundary reactions, cytosol, leaves the system: 2-(Hydroxymethyl)phenol; 4-Hydroxy-benzyl alcohol; 5-deoxyribose; S-Adenosyl-4-methylthio-2-oxobutanoate; Biotin; cardiolipin (tetratetradecanoyl, n-C14:0); cardiolipin (tetraoctadecanoyl, n-C18:0); 5-Deoxyadenosine; KDO(2)-lipid IV(A) with laurate.
Boundary reactions, extracellular, leaves the system: Arabinotriose; Isocaproate; Isovalerate, 3-Methylbutanoate; Laminaribiose; Lead; starch, structure 2 (1,6-{2[1,4-Glc], [1,4-Glc]}).
Boundary reactions, cytosol, both ways: 5,6-Dimethylbenzimidazole; Sulfur.

Subsystem: Exchange/demand reaction